Lactobacillus crispatus strain UMNLC23 (Tjmoutinho/Lactobacillus): Tryptophan metabolism
Organism: Lactobacillus crispatus
5 reactions and 2 genes.
The model file names no subsystems; reactions are grouped by the subsystem or pathway that their identifiers have in BiGG, VMH, KEGG or MetaCyc, so a group may be only a fragment of its pathway.

1. 5-Hydroxykynurenamine decarboxy-lyase, EC 4.1.1.28
   CO2 + 5-Hydroxykynurenamine <=> H+ + 5-Hydroxykynurenine  (cytosol)
   Genes: 47770__SBML_DOTYSBML_DOT__peg_._1075

2. L-Tryptophan decarboxy-lyase, EC 4.1.1.105, 4.1.1.28
   L-Tryptophan + H+ => CO2 + Tryptamine  (cytosol)
   Genes: 47770__SBML_DOTYSBML_DOT__peg_._1075

3. rxn03366, EC 1.2.1.-
   H2O + NADP + 5-(2'-Formylethyl)-4,6-dihydroxypicolinate <=> NADPH + 2 H+ + 5-(2'-Carboxyethyl)-4,6-dihydroxypicolinate  (cytosol)
   Genes: 47770__SBML_DOTYSBML_DOT__peg_._408

4. rxn03365, EC 1.2.1.-
   H2O + NAD + 5-(2'-Formylethyl)-4,6-dihydroxypicolinate <=> NADH + 2 H+ + 5-(2'-Carboxyethyl)-4,6-dihydroxypicolinate  (cytosol)
   Genes: 47770__SBML_DOTYSBML_DOT__peg_._408

5. 5-Hydroxy-L-tryptophan decarboxy-lyase, EC 4.1.1.28
   H+ + 5-Hydroxy-L-tryptophan <=> CO2 + Serotonin  (cytosol)
   Genes: 47770__SBML_DOTYSBML_DOT__peg_._1075

Genes: 47770__SBML_DOTYSBML_DOT__peg_._1075, 47770__SBML_DOTYSBML_DOT__peg_._408